One subsystem of AGORA2 Campylobacter coli LMG 9854, a genome-scale metabolic model of Campylobacter coli LMG 9854, version 2.01: 11 reactions and 11 genes.

- D-ribulose 5-phosphate(2-) => 3,4-dihydroxy-2-butanone 4-phosphate + Formate + proton in the cytosol. 3,4-Dihydroxy-2-butanone-4-phosphate synthase (EC 4.1.99.12), encoded by 887302.3.1027_6.peg.
- 4-(1-D-Ribitylamino)-5-aminouracil + 3,4-dihydroxy-2-butanone 4-phosphate => 6,7-Dimethyl-8-(1-D-ribityl)lumazine + 2 Water + hydrogenphosphate in the cytosol. riboflavin synthase (EC 2.5.1.9), encoded by 887302.3.133_8.peg.
- 2 6,7-Dimethyl-8-(1-D-ribityl)lumazine => 4-(1-D-Ribitylamino)-5-aminouracil + Riboflavin in the cytosol. riboflavin synthase (EC 2.5.1.9), encoded by 887302.3.573_10.peg.
- ATP + Riboflavin => ADP + FMN + proton in the cytosol. Riboflavin Kinase (EC 2.7.1.26), encoded by 887302.3.874_17_19.peg.
- ATP + FMN + proton => Flavin adenine dinucleotide oxidized + Diphosphate in the cytosol. FMN Adenylyltransferase (EC 2.7.7.2), encoded by 887302.3.874_17_19.peg.
- 2,5-Diamino-6-(ribosylamino)-4-(3H)-pyrimidinone 5-phosphate + Water + proton => 5-Amino-6-(5-phosphoribosylamino)uracil + Ammonium in the cytosol. diaminohydroxyphosphoribosylaminopryrimidine deaminase (25drapp) (EC 3.5.4.26), encoded by 887302.3."1652_4.peg or 887302.3.349_2_5".peg.
- 5-Amino-6-(5-phosphoribosylamino)uracil + proton + Nicotinamide adenine dinucleotide phosphate - reduced => 5-Amino-6-(5-phosphoribitylamino)uracil + Nicotinamide adenine dinucleotide phosphate in the cytosol. 5-amino-6-(5-phosphoribosylamino)uracil reductase (EC 1.1.1.193), encoded by 887302.3.349_2_5.peg.
- 5-Amino-6-(5-phosphoribitylamino)uracil + Water => 4-(1-D-Ribitylamino)-5-aminouracil + hydrogenphosphate in the cytosol. pyrimidine phosphatase (EC 3.1.3.-), no gene assigned.
- GTP + 3 Water => 2,5-Diamino-6-hydroxy-4-(5-phosphoribosylamino)-pyrimidine + Formate + 2 proton + Diphosphate in the cytosol. GTP cyclohydrolase II (EC 3.5.4.25), encoded by 887302.3."1027_6.peg or 887302.3.485".peg.
- 2,5-Diamino-6-hydroxy-4-(5-phosphoribosylamino)-pyrimidine + Water + proton => 5-Amino-6-(5-phosphoribosylamino)uracil + Ammonium in the cytosol. diaminohydroxyphosphoribosylaminopyrimidine deaminase (EC 3.5.4.26), encoded by CCO75_RS07120 and CCO75_RS07120.
- ATP + GTP => AMP + Guanosine 3-diphosphate 5-triphosphate + proton in the cytosol. GTP diphosphokinase (EC 2.7.6.5), encoded by CCO75_RS07805.

Genes: 887302.3.349_2_5.peg, 887302.3.1027_6.peg, CCO75_RS07120, 887302.3."1652_4.peg, 887302.3.349_2_5".peg, 887302.3.874_17_19.peg, 887302.3."1027_6.peg, 887302.3.485".peg, CCO75_RS07805, 887302.3.133_8.peg, 887302.3.573_10.peg

Subsystem: Vitamin B2 metabolism